Miscellaneous in Escherichia coli KTE156
Subsystem of AGORA2 Escherichia coli KTE156, a genome-scale metabolic model of Escherichia coli KTE156, version 2.01. It holds 15 reactions and 27 genes.

- ADP + beta-L-Aldose 1-phosphate <-> ADP-aldose + phosphate in the cytosol. ADP:alpha-D-aldose-1-phosphate adenylyltransferase, encoded by WP_001090386.1.
- Amide + H2O <-> R total + Ammonium in the cytosol. Amide hydrolase, encoded by WP_001298964.1 or A31A_RS00065.
- 2,3-bisphosphonato-D-glycerate(5-) + ATP + H+ <-> ADP + Cyclic 2,3-bisphospho-D-glycerate + phosphate in the cytosol. cyclic 2,3-diphosphoglycerate synthase, encoded by A31A_RS06155 or WP_001219242.1.
- L-arginine + Glyceraldehyde 3-phosphate <-> H+ + L-N2-(2-Carboxyethyl)arginine + phosphate in the cytosol. D-Glyceraldehyde 3-phosphate phosphatase, encoded by A31A_RS03910 or WP_000357259.1.
- CO2 + H2O <-> H+ + Bicarbonate in the cytosol. Carboxylic Acid Dissociation (EC 4.2.1.1), encoded by A31A_RS17690 or WP_000658652.1 or A31A_RS18550 or WP_000651599.1. MetaNetX MNXR2856.
- Peptidylproline-(Omega=0) <-> Peptidylproline-(Omega=180) in the cytosol. Peptidylproline Cis-Trans-Isomerase (EC 5.2.1.8), encoded by WP_000861334.1. Rhea 16240; KEGG R04273.
- N-Substituted-Aminoacyl-tRNA + H2O -> N-Substituted-Amino-Acid + tRNA in the cytosol. Aminoacyl-tRNA Aminoacylhydrolase (EC 3.1.1.29), encoded by A31A_RS00730. Rhea 54451; KEGG R04238.
- Peptide-2-[3-Carboxy-3-(Methylammonio)Propyl]-L-Histidine + S-Adenosyl-L-homocysteine + H+ <-> Peptide-2-(3-Carboxy-3-Aminopropyl)-L-Histidine + S-Adenosyl-L-methionine in the cytosol. S-Adenosyl-L-Methionine:2- (3-Carboxy-3-Aminopropyl)-L-Histidine Methyltransferase (EC 2.1.1.98), encoded by WP_000068701.1. Rhea 36422; KEGG R04481.
- 2-Hydroxymethylnaphthalene + NAD+ <-> 2-Naphthaldehyde + H+ + NADH in the cytosol. alcohol:NAD+ oxidoreductase, encoded by A31A_RS13460 or A31A_RS19780 or WP_000741518.1 or A31A_RS12445 or A31A_RS01945 or WP_001058802.1 or A31A_RS17755.
- 1-Hydroxymethylnaphthalene + NAD+ <-> 1-Naphthaldehyde + H+ + NADH in the cytosol. alcohol:NAD+ oxidoreductase, encoded by A31A_RS19780 or A31A_RS13460 or WP_000741518.1 or A31A_RS12445 or A31A_RS01945 or A31A_RS17755 or WP_001058802.1.
- NAD+ + Peptide diphthamide <-> H+ + Nicotinamide + Peptide N-(ADP-D-ribosyl)diphthamide in the cytosol. NAD+:peptide-diphthamide N-(ADP-D-ribosyl)transferase, encoded by A31A_RS19240 or WP_000477811.1.
- Primary alcohol + NAD+ <-> Aldehyde + H+ + NADH in the cytosol. primary_alcohol:NAD+ oxidoreductase, encoded by A31A_RS19780 or A31A_RS13460 or WP_000741518.1 or A31A_RS12445 or A31A_RS01945 or A31A_RS17755 or WP_001058802.1.
- [Acetyl-CoA carboxylase] phosphate + H2O <-> [Acetyl-CoA carboxylase] + H+ + phosphate in the cytosol. [Acetyl-CoA carboxylase] phosphate phosphohydrolase, encoded by WP_000057871.1 or WP_000482901.1.
- Hydrogen peroxide + methanol -> formaldehyde + 2 H2O in the cytosol. Peroxidase (Multiple Substrates) (EC 1.11.1.21, 1.11.1.6, 1.11.1.7), encoded by (A31A_RS00135 or A31A_RS11210) or A31A_RS00135. Rhea 30694; KEGG R00602; MetaNetX MNXR103159.
- Secondary alcohol + NAD+ <-> H+ + Ketone + NADH in the cytosol. Secondary_alcohol:NAD+ oxidoreductase, encoded by WP_000741518.1 or A31A_RS13460 or A31A_RS19780 or A31A_RS01945 or A31A_RS12445 or WP_001058802.1 or A31A_RS17755.

Genes: WP_001090386.1, WP_001298964.1, A31A_RS00065, A31A_RS06155, WP_001219242.1, A31A_RS03910, WP_000357259.1, A31A_RS17690, WP_000658652.1, A31A_RS18550, WP_000651599.1, WP_000861334.1, A31A_RS00730, WP_000068701.1, A31A_RS13460, A31A_RS19780, WP_000741518.1, A31A_RS12445, A31A_RS01945, WP_001058802.1, A31A_RS17755, A31A_RS19240, WP_000477811.1, WP_000057871.1, WP_000482901.1, A31A_RS00135, A31A_RS11210